PlantCoreMetabolism v2.0.0 (ljs1002/A-role-for-fermentation-in-aerobic-conditions-as-revealed-by-computational-analysis): phenylalaninebiosynthesisII
Organism: an organism or community that the file does not name
3 reactions.

reaction | equation | compartment | EC | gene rule | PMID
CHORISMATEMUT_RXN_p: CHORISMATEMUT-RXN:Chorismate mutase | Chorismate → Prephenate | plastid | 5.4.99.5 | - | -
PREPHENATE_TRANSAMINE_RXN_p: PREPHENATE-TRANSAMINE-RXN:glutamate-prephenate aminotransferase | L-Glutamate + Prephenate → 2-KETOGLUTARATE + CPD-659 | plastid | 2.6.1.79 | - | -
CARBOXYCYCLOHEXADIENYL_DEHYDRATASE_RXN_p: CARBOXYCYCLOHEXADIENYL-DEHYDRATASE-RXN:Carboxycyclohexadienyl dehydratase | CPD-659 + H+ → H2O + CARBON-DIOXIDE + L-Phenylalanine | plastid | 4.2.1.91 | - | -